Nitrogen metabolism in Hungatella hathewayi 1 (metagenomic species pangenome msp_0044)
Subsystem of Gut microbiome atlas model msp_0044, a genome-scale metabolic model of Hungatella hathewayi 1 (metagenomic species pangenome msp_0044). It holds 7 reactions.
The model file names no subsystems; reactions are grouped by the subsystem or pathway that their identifiers have in BiGG, VMH, KEGG or MetaCyc, so a group may be only a fragment of its pathway.

1. Carbonic acid hydro-lyase, EC 4.2.1.1
   H+ + H2CO3 <-> H2O + CO2  (cytosol)

2. Ammonia:(acceptor) oxidoreductase, EC 1.7.1.10, 1.7.99.1
   NADH + 2 H+ + Hydroxylamine -> H2O + NAD + NH3  (cytosol)

3. Nitrile aminohydrolase, EC 3.5.5.1, 3.5.5.2, 3.5.5.5, 3.5.5.7
   2 H2O + R-CN <-> NH3 + Carboxylic acid  (cytosol)

4. ATP:carbamate phosphotransferase, EC 2.7.2.2
   ADP + Carbamoylphosphate -> ATP + H+ + Carbamate  (cytosol)

5. reduced ferredoxin:dinitrogen oxidoreductase (ATP-hydrolysing), EC 1.18.6.1
   16 H2O + 16 ATP + N2 + 8 Reducedferredoxin <-> 16 ADP + 16 Phosphate + 2 NH3 + 6 H+ + 8 Oxidizedferredoxin + H2  (cytosol)

6. ammonium-hydroxide:NADP+ oxidoreductase, EC 1.7.1.4
   H2O + 3 NAD + NH4OH -> 3 NADH + 3 H+ + Nitrite  (cytosol)

7. ethylnitronate:oxygen 2-oxidoreductase (nitrite-forming), EC 1.13.12.16
   O2 + FMNH2 + Ethylnitronate -> H2O + FMN + Acetaldehyde + Nitrite  (cytosol)